One subsystem of AGORA2 Streptococcus pneumoniae GA17371, a genome-scale metabolic model of Streptococcus pneumoniae GA17371, version 2.01: 7 reactions and 7 genes.

1. D-Fructose 1-Phosphate D-Glyceraldehyde-3-Phosphate-Lyase, EC 4.1.2.13
   D-Fructose 1-phosphate <=> Dihydroxyacetone phosphate + D-Glyceraldehyde  (cytosol)
   Genes: SPAR45_RS06550

2. L-fuculose 1-phosphate aldolase, EC 4.1.2.17
   L-Fuculose 1-phosphate <=> Dihydroxyacetone phosphate + (S)-lactaldehyde  (cytosol)
   Genes: SPAR45_RS13860

3. L-fucose isomerase, EC 5.3.1.25
   L-fucose <=> L-fuculose  (cytosol)
   Genes: SPAR45_RS13825

4. L-fuculokinase, EC 2.7.1.51
   ATP + L-fuculose => ADP + L-Fuculose 1-phosphate + H+  (cytosol)
   Genes: SPAR45_RS13865

5. Hexokinase (D-Fructose:ATP), EC 2.7.1.1, 2.7.1.4
   ATP + D-Fructose => ADP + D-Fructose 6-phosphate + H+  (cytosol)
   Genes: SPAR45_RS11500

6. Mannose-6-Phosphate Isomerase, EC 5.3.1.8
   D-Mannose 6-phosphate <=> D-Fructose 6-phosphate  (cytosol)
   Genes: SPAR45_RS07115

7. Alpha-galactosidase (EC 3.2.1.22)
   H2O + mannotriose (beta-1,4) <=> D-Galactose + Melibiose  (cytosol)
   Genes: SPAR45_RS12285

Subsystem: Fructose and mannose metabolism